Porphyrin and chlorophyll metabolism in Lactobacillus taiwanensis
Subsystem of Lactobacillus taiwanensis strain 103n (Tjmoutinho/Lactobacillus), a genome-scale metabolic model of Lactobacillus taiwanensis. It holds 15 reactions and 1 gene.
The model file names no subsystems; reactions are grouped by the subsystem or pathway that their identifiers have in BiGG, VMH, KEGG or MetaCyc, so a group may be only a fragment of its pathway.

- ATP + L-Glutamate + tRNA-Glu → PPi + AMP + H+ + L-Glutamyl-tRNA-Glu in the cytosol. L-Glutamate:tRNA(Glu) ligase (AMP-forming) (EC 6.1.1.17, 6.1.1.24), encoded by 508451_._24_._peg_._1808.
- Heme + 2 H+ → Protoporphyrin + Fe2+ in the cytosol. protoheme ferro-lyase (protoporphyrin-forming) (EC 4.99.1.1), no gene assigned.
- 6 H2O + 2 Protoporphyrin → 3 O2 + 2 ProtoporphyrinogenIX in the cytosol. Protoporphyrinogen-IX:oxygen oxidoreductase (EC 1.3.3.4), no gene assigned.
- 2 H2O + 2 CO2 + ProtoporphyrinogenIX → O2 + 2 H+ + CoproporphyrinogenIII in the cytosol. Coproporphyrinogen:oxygen oxidoreductase(decarboxylating) (EC 1.3.3.3), no gene assigned.
- 4 CO2 + CoproporphyrinogenIII → 4 H+ + UroporphyrinogenIII in the cytosol. Uroporphyrinogen-III carboxy-lyase (EC 4.1.1.37), no gene assigned.
- 2 S-Adenosyl-L-methionine + UroporphyrinogenIII → 2 S-Adenosyl-homocysteine + H+ + Precorrin 2 in the cytosol. S-Adenosyl-L-methionine:uroporphyrin-III C-methyltransferase (EC 2.1.1.107), no gene assigned.
- NAD + Precorrin 2 → NADH + 2 H+ + Sirohydrochlorin in the cytosol. S-Adenosyl-L-methionine:uroporphyrin-III C-methyltransferase (EC 1.3.1.76), no gene assigned.
- Sirohydrochlorin + Fe2+ → 2 H+ + Siroheme in the cytosol. S-Adenosyl-L-methionine:uroporphyrin-III C-methyltransferase (EC 4.99.1.4), no gene assigned.
- Nicotinate ribonucleotide + Dimethylbenzimidazole → H+ + Niacin + alpha-Ribazole 5'-phosphate in the cytosol. Nicotinate-nucleotide:dimethylbenzimidazole phospho-D-ribosyltransferase (EC 2.4.2.21), no gene assigned.
- H2O + alpha-Ribazole 5'-phosphate → Phosphate + alpha-Ribazole in the cytosol. alpha-ribazole 5-phosphate phosphatase (EC 3.1.3.73), no gene assigned.
- alpha-Ribazole + Adenosylcobinamide-GDP → H+ + GMP + Calomide in the cytosol. Adenosylcobalamin 5'-phosphate synthase (EC 2.7.8.26), no gene assigned.
- 2 H2O + 4 fe3 → O2 + 4 H+ + 4 Fe2+ in the cytosol. Fe(II):oxygen oxidoreductase (EC 1.16.3.1), no gene assigned.
- ATP + H+ + Cobinamide → Triphosphate + Adenosyl cobinamide in the cytosol. ATP:cobinamide Cobeta-adenosyltransferase (EC 2.5.1.17), no gene assigned.
- ATP + Adenosyl cobinamide → ADP + H+ + Adenosyl cobinamide phosphate in the cytosol. Adenosyl cobinamide kinase (EC 2.7.1.156), no gene assigned.
- GTP + Adenosyl cobinamide phosphate → PPi + H+ + Adenosylcobinamide-GDP in the cytosol. Adenosyl cobinamide phosphate guanyltransferase (EC 2.7.7.62), no gene assigned.